AGORA2 Salmonella enterica subsp enterica serovar Thompson str 2010K 1863: NAD metabolism
Organism: Salmonella enterica subsp enterica serovar Thompson str 2010K 1863
18 reactions and 18 genes.

reaction | equation | compartment | EC | gene rule | PMID
ASPO1: L-aspartate oxidase | L-aspartate + Water + O2 -> Hydrogen peroxide + Ammonium + Oxaloacetate | cytosol | 1.4.3.16 | C764_RS0114110 | -
ASPO5: L-aspartate oxidase | L-aspartate + Fumarate -> proton + Iminoaspartate + Succinate | cytosol | 1.4.3.16 | - | -
QULNS: quinolinate synthase | Dihydroxyacetone phosphate + Iminoaspartate -> 2 Water + hydrogenphosphate + quinolinate(2-) | cytosol | 4.1.99.- | 1235460.3.4549.peg | -
NNDPR: Nicotinate-Nucleotide Diphosphorylase (Carboxylating) | 2 proton + 5-Phospho-alpha-D-ribose 1-diphosphate + quinolinate(2-) -> Carbon dioxide + Nicotinate D-ribonucleotide + Diphosphate | cytosol | 2.4.2.19 | 1235460.3.1739.peg | -
NNATr: Nicotinate-Nucleotide Adenylyltransferase | ATP + proton + Nicotinate D-ribonucleotide -> Deamino-NAD+ + Diphosphate | cytosol | 2.7.7.1, 2.7.7.18 | 1235460.3.1409.peg | -
NADS1: NAD synthase (nh3) | ATP + Deamino-NAD+ + Ammonium -> AMP + proton + Nicotinamide adenine dinucleotide + Diphosphate | cytosol | 6.3.1.5, 6.3.5.1 | 1235460.3.810.peg | -
NNDMBRT: Nicotinate-nucleotide dimethylbenzimidazole phosphoribosyltransferase | 5,6-Dimethylbenzimidazole + Nicotinate D-ribonucleotide -> N1-(5-Phospho-alpha-D-ribosyl)-5,6-dimethylbenzimidazole + proton + Nicotinate | cytosol | 2.4.2.21 | C764_RS0106080 | -
NAPRT: NAPRTase | proton + Nicotinate + 5-Phospho-alpha-D-ribose 1-diphosphate -> Nicotinate D-ribonucleotide + Diphosphate | cytosol | 2.4.2.11 | C764_RS0108095 | -
NT5C: Nicotinate D-Ribonucleotide Phosphohydrolase | Water + Nicotinate D-ribonucleotide -> Nicotinate D-ribonucleoside + hydrogenphosphate | cytosol | 3.1.3.-, 3.1.3.5 | C764_RS0120220 or C764_RS0101590 or C764_RS0119695 | -
NP1_r: nucleotide phosphatase | proton + Nicotinate + alpha-D-Ribose 1-phosphate <-> Nicotinate D-ribonucleoside + hydrogenphosphate | cytosol | 2.4.2.1 | C764_RS0110150 | -
ASPO6: L-aspartate oxidase | L-aspartate + O2 -> Hydrogen peroxide + proton + Iminoaspartate | cytosol | 1.4.3.16 | 1235460.3.2824.peg | -
NADK: NAD Kinase | ATP + Nicotinamide adenine dinucleotide -> ADP + proton + Nicotinamide adenine dinucleotide phosphate | cytosol | 2.7.1.23 | C764_RS0118270 | -
NADK2: NAD kinase (dTTP) | dTTP + Nicotinamide adenine dinucleotide -> dTDP + proton + Nicotinamide adenine dinucleotide phosphate | cytosol | 2.7.1.23 | C764_RS0118270 | -
NMNAT: nicotinamide-nucleotide adenylyltransferase | ATP + proton + NMN -> Nicotinamide adenine dinucleotide + Diphosphate | cytosol | 2.7.7.1, 2.7.7.18 | C764_RS0110100 | -
NMNPH: NMN phosphatase | ADP + proton + NMN -> ATP + N-Ribosylnicotinamide | cytosol | 3.1.3.2 | C764_RS0110100 | -
PNP: Purine-Nucleoside Phosphorylase | hydrogenphosphate + N-Ribosylnicotinamide <-> proton + Nicotinamide + alpha-D-Ribose 1-phosphate | cytosol | 2.4.2.-, 2.4.2.1 | C764_RS0110150 | -
NNAM: nicotinamidase | Water + Nicotinamide -> Nicotinate + Ammonium | cytosol | 3.5.1.19 | C764_RS0103895 | -
THD1: NAD(P) transhydrogenase (B-specific) | Nicotinamide adenine dinucleotide + Nicotinamide adenine dinucleotide phosphate - reduced <-> Nicotinamide adenine dinucleotide - reduced + Nicotinamide adenine dinucleotide phosphate | cytosol | 1.6.1.1 | C764_RS0119595 or C764_RS0110555 or C764_RS0110560 | -

Genes: C764_RS0114110, 1235460.3.2824.peg, C764_RS0118270, 1235460.3.810.peg, C764_RS0108095, C764_RS0110100, C764_RS0103895, 1235460.3.1409.peg, C764_RS0106080, 1235460.3.1739.peg, C764_RS0110150, C764_RS0120220, C764_RS0101590, C764_RS0119695, 1235460.3.4549.peg, C764_RS0119595, C764_RS0110555, C764_RS0110560